Pathway: Metabolic pathways - Desmodus rotundus (common vampire bat) (part 3 of 15)
KEGG pathway dro01100
Organism: Desmodus rotundus (common vampire bat) (Eukaryotes > Animals > Mammals > Chiroptera)
Projected from a reference pathway through KEGG orthologs, so not all of it need apply to this organism.

[Leucine degradation, leucine => acetoacetate + acetyl-CoA (module M00036, complete in this genome)]
Step 2: 4-Methyl-2-oxopentanoate + Enzyme N6-(lipoyl)lysine => [Dihydrolipoyllysine-residue (2-methylpropanoyl)transferase] S-(3-methylbutanoyl)dihydrolipoyllysine. 4-Methyl-2-oxopentanoate + Thiamin diphosphate <=> 3-Methyl-1-hydroxybutyl-ThPP + CO2 (R07601, EC 1.2.4.4). Catalysed by 2-oxoisovalerate dehydrogenase E1 component subunit alpha: BCKDHA (112320080); 2-oxoisovalerate dehydrogenase E1 component subunit beta: BCKDHB (112319233). Then: 3-Methyl-1-hydroxybutyl-ThPP + Enzyme N6-(lipoyl)lysine <=> [Dihydrolipoyllysine-residue (2-methylpropanoyl)transferase] S-(3-methylbutanoyl)dihydrolipoyllysine + Thiamin diphosphate (R07602, EC 1.2.4.4). Catalysed by 2-oxoisovalerate dehydrogenase E1 component subunit alpha: BCKDHA; 2-oxoisovalerate dehydrogenase E1 component subunit beta: BCKDHB.
Step 3: [Dihydrolipoyllysine-residue (2-methylpropanoyl)transferase] S-(3-methylbutanoyl)dihydrolipoyllysine <=> 3-Methylbutanoyl-CoA + Enzyme N6-(dihydrolipoyl)lysine. 3-Methylbutanoyl-CoA + Enzyme N6-(dihydrolipoyl)lysine <=> CoA + [Dihydrolipoyllysine-residue (2-methylpropanoyl)transferase] S-(3-methylbutanoyl)dihydrolipoyllysine (R04097, EC 2.3.1.168). Catalysed by 2-oxoisovalerate dehydrogenase E2 component (dihydrolipoyl transacylase): DBT (112313550).
Step 4: Enzyme N6-(dihydrolipoyl)lysine <=> Enzyme N6-(lipoyl)lysine. Reaction R07618 (DLD), as in step 6 of module M00009.
Step 5: From the product of step 3: 3-Methylbutanoyl-CoA <=> 3-Methylcrotonyl-CoA. 3-Methylbutanoyl-CoA + FAD <=> 3-Methylcrotonyl-CoA + FADH2 (R04095, EC 1.3.8.4, 1.3.8.7). Catalysed by acyl-CoA dehydrogenase: ACADM; isovaleryl-CoA dehydrogenase: IVD (112311332).
Step 6: 3-Methylcrotonyl-CoA <=> 3-Methylglutaconyl-CoA. ATP + 3-Methylcrotonyl-CoA + HCO3- <=> ADP + Orthophosphate + 3-Methylglutaconyl-CoA (R04138, EC 6.4.1.4). Catalysed by 3-methylcrotonyl-CoA carboxylase alpha subunit: MCCC1 (112307825); 3-methylcrotonyl-CoA carboxylase beta subunit: MCCC2 (112321179).
Step 7: 3-Methylglutaconyl-CoA <=> (S)-3-Hydroxy-3-methylglutaryl-CoA. (S)-3-Hydroxy-3-methylglutaryl-CoA <=> 3-Methylglutaconyl-CoA + H2O (R02085, EC 4.2.1.18). Catalysed by methylglutaconyl-CoA hydratase: AUH (112307258), 112309148.
Step 8: (S)-3-Hydroxy-3-methylglutaryl-CoA <=> Acetoacetate. (S)-3-Hydroxy-3-methylglutaryl-CoA <=> Acetyl-CoA + Acetoacetate (R01360, EC 4.1.3.4). Catalysed by hydroxymethylglutaryl-CoA lyase: HMGCL (112299213), HMGCLL1 (112302161).

[GPI-anchor biosynthesis, core oligosaccharide (module M00065, complete in this genome)]
Step 1: 1-Phosphatidyl-D-myo-inositol <=> (GlcNAc)1 (Ino-P)1. UDP-N-acetyl-D-glucosamine + 1-Phosphatidyl-D-myo-inositol <=> UDP + G00143 (R05916, EC 2.4.1.198). Catalysed by phosphatidylinositol N-acetylglucosaminyltransferase subunit A: PIGA (112313335); phosphatidylinositol N-acetylglucosaminyltransferase subunit H: PIGH (112311653); phosphatidylinositol N-acetylglucosaminyltransferase subunit C: PIGC (112298443); phosphatidylinositol N-acetylglucosaminyltransferase subunit Q: PIGQ (112298261); phosphatidylinositol N-acetylglucosaminyltransferase subunit P: PIGP (112305764); dolichol phosphate-mannose biosynthesis regulatory protein: DPM2 (112306345); phosphatidylinositol N-acetylglucosaminyltransferase subunit Y: PIGY (112317775).
Step 2: (GlcNAc)1 (Ino-P)1 <=> (GlcN)1 (Ino-P)1. G00143 + H2O <=> G00144 + Acetate (R05917, EC 3.5.1.89). Catalysed by N-acetylglucosaminylphosphatidylinositol deacetylase: PIGL (112308422).
Step 3: (GlcN)1 (Ino-P)1 <=> (GlcN)1 (Ino(acyl)-P)1. G00144 + Palmitoyl-CoA <=> G00145 + CoA (R05918, EC 2.3.-.-). Catalysed by glucosaminylphosphatidylinositol acyltransferase: PIGW (112316301).
Step 4: (GlcN)1 (Ino(acyl)-P)1 <=> (GlcN)1 (Ino(acyl)-P)1 (Man)1. Dolichyl phosphate D-mannose + G00145 <=> Dolichyl phosphate + G00146 (R05919, EC 2.4.1.-). Catalysed by GPI mannosyltransferase 1 subunit M: PIGM (112317682); GPI mannosyltransferase 1 subunit X: PIGX (112320493).
Step 5: (GlcN)1 (Ino(acyl)-P)1 (Man)1 <=> (GlcN)1 (Ino(acyl)-P)1 (Man)2. G00146 + Dolichyl phosphate D-mannose <=> G13128 + Dolichyl phosphate (R12350, EC 2.4.1.-). Catalysed by GPI mannosyltransferase 2: PIGV (112299250).
Step 6: (GlcN)1 (Ino(acyl)-P)1 (Man)2 <=> (GlcN)1 (Ino(acyl)-P)1 (Man)2 (EtN)1 (P)1. G13128 + Phosphatidylethanolamine <=> G00148 + 1,2-Diacyl-sn-glycerol (R12351, EC 2.7.-.-). Catalysed by GPI ethanolamine phosphate transferase 1: PIGN (112322732).
Step 7: (GlcN)1 (Ino(acyl)-P)1 (Man)2 (EtN)1 (P)1 <=> (GlcN)1 (Ino(acyl)-P)1 (Man)3 (EtN)1 (P)1. Dolichyl phosphate D-mannose + G00148 <=> Dolichyl phosphate + G00149 (R05922, EC 2.4.1.-). Catalysed by GPI mannosyltransferase 3: PIGB (112311711).
Step 8: (GlcN)1 (Ino(acyl)-P)1 (Man)3 (EtN)1 (P)1 <=> (GlcN)1 (Ino(acyl)-P)1 (Man)3 (EtN)2 (P)2. Phosphatidylethanolamine + G00149 <=> 1,2-Diacyl-sn-glycerol + G13044 (R08107, EC 2.7.-.-). Catalysed by GPI ethanolamine phosphate transferase 2/3 subunit F: PIGF (112297944); GPI ethanolamine phosphate transferase 3 subunit O: PIGO (112304559).
Step 9: (GlcN)1 (Ino(acyl)-P)1 (Man)3 (EtN)2 (P)2 <=> (GlcN)1 (Ino(acyl)-P)1 (Man)3 (EtN)3 (P)3. Phosphatidylethanolamine + G13044 <=> 1,2-Diacyl-sn-glycerol + G13152 (R12702, EC 2.7.-.-). Catalysed by GPI ethanolamine phosphate transferase 2/3 subunit F: PIGF; ethanolamine phosphate transferase 2 subunit G: PIGG (112316840).

[Gluconeogenesis, oxaloacetate => fructose-6P (module M00003, complete in this genome)]
Step 1: Oxaloacetate <=> Phosphoenolpyruvate. GTP + Oxaloacetate <=> GDP + Phosphoenolpyruvate + CO2 (R00431, EC 4.1.1.32). Catalysed by phosphoenolpyruvate carboxykinase (GTP): PCK2 (112301208), PCK1 (112303849). Alternatively: ITP + Oxaloacetate <=> IDP + Phosphoenolpyruvate + CO2 (R00726, EC 4.1.1.32). Catalysed by phosphoenolpyruvate carboxykinase (GTP): PCK2, PCK1.
Step 2: Phosphoenolpyruvate <=> 2-Phospho-D-glycerate. Reaction R00658 (ENO1, ENO3, ENO2, ENO4), as in step 9 of module M00001.
Step 3: 2-Phospho-D-glycerate <=> 3-Phospho-D-glycerate. Reaction R01518 (PGAM2, 112307079, PGAM1, BPGM), as in step 8 of module M00001.
Step 4: 3-Phospho-D-glycerate <=> 3-Phospho-D-glyceroyl phosphate. Reaction R01512 (PGK2, PGK1), as in step 7 of module M00001.
Step 5: 3-Phospho-D-glyceroyl phosphate <=> D-Glyceraldehyde 3-phosphate. Reaction R01061 (112300915, 112304834, 112304977, 112309911, 112313136, 112315864, 112316500, 112317239, 112318647, 112321514, GAPDH, 112322594, 112323174, 112323175, GAPDHS), as in step 6 of module M00001.
Step 6: D-Glyceraldehyde 3-phosphate <=> Glycerone phosphate. Reaction R01015 (TPI1), as in step 5 of module M00001.
Step 7: Glycerone phosphate + D-Glyceraldehyde 3-phosphate <=> D-Fructose 1,6-bisphosphate. Reaction R01068 (ALDOB, ALDOA, ALDOC), as in step 4 of module M00001.
Step 8: D-Fructose 1,6-bisphosphate <=> D-Fructose 6-phosphate. D-Fructose 1,6-bisphosphate + H2O <=> D-Fructose 6-phosphate + Orthophosphate (R00762, EC 3.1.3.11). Catalysed by fructose-1,6-bisphosphatase I: FBP1 (112302847), FBP2 (112302864).

[N-glycan biosynthesis, complex type (module M00075, complete in this genome)]
Step 1: (GlcNAc)3 (Man)5 (Asn)1 <=> (GlcNAc)3 (Man)3 (Asn)1. G00013 + 2 H2O <=> G00014 + 2 alpha-D-Mannose (R05984, EC 3.2.1.114). Catalysed by alpha-mannosidase II: MAN2A2 (112305889), MAN2A1 (112307206).
Step 2: (GlcNAc)3 (Man)3 (Asn)1 <=> (GlcNAc)4 (Man)3 (Asn)1. UDP-N-acetyl-D-glucosamine + G00014 <=> UDP + G00015 (R05985, EC 2.4.1.143). Catalysed by alpha-1,6-mannosyl-glycoprotein beta-1,2-N-acetylglucosaminyltransferase: MGAT2 (112301789).
Step 3: (GlcNAc)4 (Man)3 (Asn)1 <=> (GlcNAc)5 (Man)3 (Asn)1. UDP-N-acetyl-D-glucosamine + G00015 <=> UDP + G00019 (R05986, EC 2.4.1.144). Catalysed by beta-1,4-mannosyl-glycoprotein beta-1,4-N-acetylglucosaminyltransferase: MGAT3 (112321867).
Step 4: From the product of step 2: (GlcNAc)4 (Man)3 (Asn)1 <=> (GlcNAc)5 (Man)3 (Asn)1. UDP-N-acetyl-D-glucosamine + G00015 <=> UDP + G00020 (R05987, EC 2.4.1.145). Catalysed by alpha-1,3-mannosylglycoprotein beta-1,4-N-acetylglucosaminyltransferase A/B: MGAT4B (112296388), MGAT4D (112312495), MGAT4A (112315148).
Step 5: (GlcNAc)5 (Man)3 (Asn)1 <=> (GlcNAc)6 (Man)3 (Asn)1. UDP-N-acetyl-D-glucosamine + G00020 <=> UDP + G00021 (R05991, EC 2.4.1.155). Catalysed by alpha-1,3(6)-mannosylglycoprotein beta-1,6-N-acetyl-glucosaminyltransferase: MGAT5 (112313014); mannosyl alpha-1,6-glycoprotein beta-1,6-N-acetyl-glucosaminyltransferase, isozyme B: MGAT5B (112298821).
Step 6: (GlcNAc)6 (Man)3 (Asn)1 <=> (GlcNAc)7 (Man)3 (Asn)1. UDP-N-acetyl-D-glucosamine + G00021 <=> UDP + G00022 (R05992, EC 2.4.1.201). Catalysed by alpha-1,3-mannosylglycoprotein beta-1,4-N-acetylglucosaminyltransferase C: MGAT4C (112304367), 112318900.
Step 7: From the product of step 2: (GlcNAc)4 (Man)3 (Asn)1 <=> Core fucose. GDP-L-fucose + G00015 <=> GDP + Core fucose (R05988, EC 2.4.1.68). Catalysed by glycoprotein 6-alpha-L-fucosyltransferase: FUT8 (112310956).
Step 8: Core fucose <=> (Gal)2 (GlcNAc)4 (LFuc)1 (Man)3 (Asn)1. 2 UDP-D-galactose + Core fucose <=> 2 UDP + G00017 (R05989, EC 2.4.1.38). Catalysed by beta-1,4-galactosyltransferase 1: B4GALT1 (112304428); beta-1,4-galactosyltransferase 2: B4GALT2 (112314589); beta-1,4-galactosyltransferase 3: B4GALT3 (112298941).
Step 9: (Gal)2 (GlcNAc)4 (LFuc)1 (Man)3 (Asn)1 <=> DS 3. 2 CMP-N-acetylneuraminate + G00017 <=> 2 CMP + DS 3 (R05990, EC 2.4.3.1). Catalysed by beta-galactoside alpha-2,6-sialyltransferase (sialyltransferase 1): ST6GAL1 (112308352).

[Adenine ribonucleotide degradation, AMP => Urate (module M00958, complete in this genome)]
Step 1: AMP <=> IMP. AMP + H2O <=> IMP + Ammonia (R00181, EC 3.5.4.6). Catalysed by AMP deaminase: AMPD3 (112303265), AMPD1 (112313709), AMPD2 (112313712).
Step 2: IMP <=> Inosine. IMP + H2O <=> Inosine + Orthophosphate (R01126, EC 3.1.3.5). Catalysed by 5'-nucleotidase: NT5C1B (112297733), NT5C (112298638), NT5C1A (112299533), NT5C2 (112300346), NT5M (112308459); 5'-nucleotidase: NT5E (112319236).
Step 3: From the substrate of step 1: AMP <=> Adenosine. AMP + H2O <=> Adenosine + Orthophosphate (R00183, EC 3.1.3.5). Catalysed by 5'-nucleotidase: NT5C1B, NT5C, NT5C1A, NT5C2, NT5M; 5'-nucleotidase: NT5E.
Step 4: Adenosine <=> Inosine. Adenosine + H2O <=> Inosine + Ammonia (R01560, EC 3.5.4.4). Catalysed by adenosine deaminase: ADA (112303905); purine-nucleoside/S-methyl-5'-thioadenosine phosphorylase / adenosine deaminase: LACC1; adenosine deaminase CECR1: ADA2 (112311706).
Step 5: Inosine <=> Hypoxanthine. Inosine + Orthophosphate <=> Hypoxanthine + alpha-D-Ribose 1-phosphate (R01863, EC 2.4.2.1). Catalysed by purine-nucleoside phosphorylase: PNP (112311682); purine-nucleoside/S-methyl-5'-thioadenosine phosphorylase / adenosine deaminase: LACC1.
Step 6: Hypoxanthine <=> Xanthine. Hypoxanthine + NAD+ + H2O <=> Xanthine + NADH + H+ (R01768, EC 1.17.1.4). Catalysed by xanthine dehydrogenase/oxidase: XDH (112297809). Alternatively: Hypoxanthine + Oxygen + H2O <=> Xanthine + Hydrogen peroxide (R01769, EC 1.17.3.2). Catalysed by xanthine dehydrogenase/oxidase: XDH.
Step 7: Xanthine <=> Urate. Xanthine + NAD+ + H2O <=> Urate + NADH + H+ (R02103, EC 1.17.1.4). Catalysed by xanthine dehydrogenase/oxidase: XDH. Alternatively: Xanthine + H2O + Oxygen <=> Urate + Hydrogen peroxide (R02107, EC 1.17.3.2). Catalysed by xanthine dehydrogenase/oxidase: XDH.

[Deoxyribonucleotide biosynthesis, ADP/GDP/CDP/UDP => dATP/dGTP/dCTP/dUTP (module M00053, complete in this genome)]
Step 1: ADP <=> dADP. dADP + Thioredoxin disulfide + H2O <=> Thioredoxin + ADP (R02017, EC 1.17.4.1). Catalysed by ribonucleoside-diphosphate reductase subunit M1: RRM1 (112316008); ribonucleoside-diphosphate reductase subunit M2: RRM2 (112298010), RRM2B (112315437).
Step 2: dADP <=> dATP. ATP + dADP <=> ADP + dATP (R01137, EC 2.7.4.6). Catalysed by nucleoside-diphosphate kinase: NME3 (112298287), NME4 (112298462), NME7 (112298662), NME6 (112309964), 112316313, 112316314; adenylate/nucleoside-diphosphate kinase: AK9 (112297327).
Step 3: New starting compound: GDP <=> dGDP. dGDP + Thioredoxin disulfide + H2O <=> GDP + Thioredoxin (R02019, EC 1.17.4.1). Catalysed by ribonucleoside-diphosphate reductase subunit M1: RRM1; ribonucleoside-diphosphate reductase subunit M2: RRM2, RRM2B.
Step 4: dGDP <=> dGTP. ATP + dGDP <=> ADP + dGTP (R01857, EC 2.7.4.6). Catalysed by nucleoside-diphosphate kinase: NME3, NME4, NME7, NME6, 112316313, 112316314; adenylate/nucleoside-diphosphate kinase: AK9.
Step 5: New starting compound: CDP <=> dCDP. dCDP + Thioredoxin disulfide + H2O <=> Thioredoxin + CDP (R02024, EC 1.17.4.1). Catalysed by ribonucleoside-diphosphate reductase subunit M1: RRM1; ribonucleoside-diphosphate reductase subunit M2: RRM2, RRM2B.
Step 6: dCDP <=> dCTP. ATP + dCDP <=> ADP + dCTP (R02326, EC 2.7.4.6). Catalysed by nucleoside-diphosphate kinase: NME3, NME4, NME7, NME6, 112316313, 112316314; adenylate/nucleoside-diphosphate kinase: AK9.
Step 7: New starting compound: UDP <=> dUDP. dUDP + Thioredoxin disulfide + H2O <=> Thioredoxin + UDP (R02018, EC 1.17.4.1). Catalysed by ribonucleoside-diphosphate reductase subunit M1: RRM1; ribonucleoside-diphosphate reductase subunit M2: RRM2, RRM2B.
Step 8: dUDP <=> dUTP. ATP + dUDP <=> ADP + dUTP (R02331, EC 2.7.4.6). Catalysed by nucleoside-diphosphate kinase: NME3, NME4, NME7, NME6, 112316313, 112316314; adenylate/nucleoside-diphosphate kinase: AK9.

[Glucuronate pathway (uronate pathway) (module M00014, complete in this genome)]
Step 1: UDP-glucose <=> UDP-glucuronate. UDP-glucose + H2O + 2 NAD+ <=> UDP-glucuronate + 2 NADH + 2 H+ (R00286, EC 1.1.1.22). Catalysed by UDPglucose 6-dehydrogenase: UGDH (112316755).
Step 2: UDP-glucuronate <=> beta-D-Glucuronoside. UDP-glucuronate + ROH <=> UDP + beta-D-Glucuronoside (R01383, EC 2.4.1.17). Catalysed by glucuronosyltransferase: 112307765, 112307883, 112320082, 112320101, 112320131.
Step 3: beta-D-Glucuronoside <=> D-Glucuronate. H2O + beta-D-Glucuronoside <=> D-Glucuronate + Alcohol (R01478, EC 3.2.1.31). Catalysed by beta-glucuronidase: GUSB (112314995); klotho: KL (112313622).
Step 4: D-Glucuronate <=> L-Gulonate. L-Gulonate + NADP+ <=> D-Glucuronate + NADPH + H+ (R01481, EC 1.1.1.2). Catalysed by alcohol dehydrogenase (NADP+): AKR1A1 (112314630).
Step 5: L-Gulonate <=> 3-Dehydro-L-gulonate. L-Gulonate + NAD+ <=> 3-Dehydro-L-gulonate + NADH + H+ (R02640, EC 1.1.1.45). Catalysed by L-gulonate 3-dehydrogenase: CRYL1 (112323170).
Step 6: 3-Dehydro-L-gulonate <=> L-Xylulose. Reaction R01905. No gene is listed for this step.
Step 7: L-Xylulose <=> Xylitol. Xylitol + NADP+ <=> L-Xylulose + NADPH + H+ (R01904, EC 1.1.1.10). Catalysed by L-xylulose reductase: DCXR (112298939).
Step 8: Xylitol <=> D-Xylulose. Xylitol + NAD+ <=> D-Xylulose + NADH + H+ (R01896, EC 1.1.1.14). Catalysed by L-iditol 2-dehydrogenase: SORD (112311829).
Step 9: D-Xylulose <=> D-Xylulose 5-phosphate. ATP + D-Xylulose <=> ADP + D-Xylulose 5-phosphate (R01639, EC 2.7.1.17). Catalysed by xylulokinase: XYLB (112309733).

[Heparan sulfate degradation (module M00078, complete in this genome)]
Step 1: Heparan sulfate <=> (GlcA)2 (GlcN)1 (GlcNAc)1 (LIdoA)1 (S)4. Heparan sulfate + H2O <=> Heparan sulfate + G13034 (R07811, EC 3.2.1.166). Catalysed by heparanase: HPSE (112317780).
Step 2: (GlcA)2 (GlcN)1 (GlcNAc)1 (LIdoA)1 (S)4 <=> (GlcA)2 (GlcN)1 (GlcNAc)1 (LIdoA)1 (S)3. G13034 + H2O <=> G13035 + Sulfate (R07812, EC 3.1.6.13). Catalysed by iduronate 2-sulfatase: IDS (112296325).
Step 3: (GlcA)2 (GlcN)1 (GlcNAc)1 (LIdoA)1 (S)3 <=> (GlcA)2 (GlcN)1 (GlcNAc)1 (S)3. G13035 + H2O <=> G13036 + L-Iduronic acid (R07813, EC 3.2.1.76). Catalysed by L-iduronidase: IDUA (112316758).
Step 4: (GlcA)2 (GlcN)1 (GlcNAc)1 (S)3 <=> (GlcA)2 (GlcN)1 (GlcNAc)1 (S)2. G13036 + H2O <=> G13037 + Sulfate (R07814, EC 3.10.1.1). Catalysed by N-sulfoglucosamine sulfohydrolase: SGSH (112298704).
Step 5: (GlcA)2 (GlcN)1 (GlcNAc)1 (S)2 <=> (GlcA)2 (GlcNAc)2 (S)2. Acetyl-CoA + G13037 <=> CoA + G13038 (R07815, EC 2.3.1.78). Catalysed by heparan-alpha-glucosaminide N-acetyltransferase: HGSNAT (112321437).
Step 6: (GlcA)2 (GlcNAc)2 (S)2 <=> (GlcA)2 (GlcNAc)1 (S)2. G13038 + H2O <=> G13039 + N-Acetyl-D-glucosamine (R07816, EC 3.2.1.50). Catalysed by alpha-N-acetylglucosaminidase: NAGLU (112298862).
Step 7: (GlcA)2 (GlcNAc)1 (S)2 <=> (GlcA)2 (GlcNAc)1 (S)1. Reaction R07817. No gene is listed for this step.
Step 8: (GlcA)2 (GlcNAc)1 (S)1 <=> (GlcA)1 (GlcNAc)1 (S)1. G13040 + H2O <=> G09660 + D-Glucuronate (R07818, EC 3.2.1.31). Catalysed by beta-glucuronidase: GUSB.
Step 9: (GlcA)1 (GlcNAc)1 (S)1 <=> (GlcA)1 (GlcNAc)1. G09660 + H2O <=> G02632 + Sulfate (R07819, EC 3.1.6.14). Catalysed by N-acetylglucosamine-6-sulfatase: GNS (112319053).

[beta-Oxidation, peroxisome, VLCFA (module M00861, complete in this genome)]
Step 1: (6Z,9Z,12Z,15Z,18Z,21Z)-Tetracosahexaenoyl-CoA => (2E,6Z,9Z,12Z,15Z,18Z,21Z)-Tetracosaheptaenoyl-CoA. (6Z,9Z,12Z,15Z,18Z,21Z)-Tetracosahexaenoyl-CoA + Oxygen <=> (2E,6Z,9Z,12Z,15Z,18Z,21Z)-Tetracosaheptaenoyl-CoA + Hydrogen peroxide (R07934, EC 1.3.3.6). Catalysed by acyl-CoA oxidase: ACOX1, ACOX3.
Step 2: (2E,6Z,9Z,12Z,15Z,18Z,21Z)-Tetracosaheptaenoyl-CoA => (3R,6Z,9Z,12Z,15Z,18Z,21Z)-3-Hydroxytetracosahexaenoyl-CoA. (3R,6Z,9Z,12Z,15Z,18Z,21Z)-3-Hydroxytetracosahexaenoyl-CoA <=> (2E,6Z,9Z,12Z,15Z,18Z,21Z)-Tetracosaheptaenoyl-CoA + H2O (R07935, EC 4.2.1.119). Catalysed by (3R)-3-hydroxyacyl-CoA dehydrogenase / 3a,7a,12a-trihydroxy-5b-cholest-24-enoyl-CoA hydratase / enoyl-CoA hydratase 2: HSD17B4 (112315031).
Step 3: (3R,6Z,9Z,12Z,15Z,18Z,21Z)-3-Hydroxytetracosahexaenoyl-CoA => (6Z,9Z,12Z,15Z,18Z,21Z)-3-Oxotetracosahexaenoyl-CoA. (3R,6Z,9Z,12Z,15Z,18Z,21Z)-3-Hydroxytetracosahexaenoyl-CoA + NAD+ <=> (6Z,9Z,12Z,15Z,18Z,21Z)-3-Oxotetracosahexaenoyl-CoA + NADH + H+ (R07936, EC 1.1.1.-). Catalysed by (3R)-3-hydroxyacyl-CoA dehydrogenase / 3a,7a,12a-trihydroxy-5b-cholest-24-enoyl-CoA hydratase / enoyl-CoA hydratase 2: HSD17B4.
Step 4: (6Z,9Z,12Z,15Z,18Z,21Z)-3-Oxotetracosahexaenoyl-CoA => (4Z,7Z,10Z,13Z,16Z,19Z)-Docosahexaenoyl-CoA. (4Z,7Z,10Z,13Z,16Z,19Z)-Docosahexaenoyl-CoA + Acetyl-CoA <=> CoA + (6Z,9Z,12Z,15Z,18Z,21Z)-3-Oxotetracosahexaenoyl-CoA (R07937, EC 2.3.1.16, 2.3.1.176). Catalysed by acetyl-CoA acyltransferase 1: ACAA1; sterol carrier protein 2: SCP2 (112314454).
Step 5: New starting compound: (6Z,9Z,12Z,15Z,18Z)-Tetracosapentaenoyl-CoA => (2E,6Z,9Z,12Z,15Z,18Z)-Tetracosahexaenoyl-CoA. (6Z,9Z,12Z,15Z,18Z)-Tetracosapentaenoyl-CoA + Oxygen <=> (2E,6Z,9Z,12Z,15Z,18Z)-Tetracosahexaenoyl-CoA + Hydrogen peroxide (R07950, EC 1.3.3.6). Catalysed by acyl-CoA oxidase: ACOX1, ACOX3.
Step 6: (2E,6Z,9Z,12Z,15Z,18Z)-Tetracosahexaenoyl-CoA => (3R,6Z,9Z,12Z,15Z,18Z)-3-Hydroxytetracosapentaenoyl-CoA. (3R,6Z,9Z,12Z,15Z,18Z)-3-Hydroxytetracosapentaenoyl-CoA <=> (2E,6Z,9Z,12Z,15Z,18Z)-Tetracosahexaenoyl-CoA + H2O (R07951, EC 4.2.1.119). Catalysed by (3R)-3-hydroxyacyl-CoA dehydrogenase / 3a,7a,12a-trihydroxy-5b-cholest-24-enoyl-CoA hydratase / enoyl-CoA hydratase 2: HSD17B4.
Step 7: (3R,6Z,9Z,12Z,15Z,18Z)-3-Hydroxytetracosapentaenoyl-CoA => (6Z,9Z,12Z,15Z,18Z)-3-Oxotetracosapentaenoyl-CoA. (3R,6Z,9Z,12Z,15Z,18Z)-3-Hydroxytetracosapentaenoyl-CoA + NAD+ <=> (6Z,9Z,12Z,15Z,18Z)-3-Oxotetracosapentaenoyl-CoA + NADH + H+ (R07952, EC 1.1.1.-). Catalysed by (3R)-3-hydroxyacyl-CoA dehydrogenase / 3a,7a,12a-trihydroxy-5b-cholest-24-enoyl-CoA hydratase / enoyl-CoA hydratase 2: HSD17B4.
Step 8: (6Z,9Z,12Z,15Z,18Z)-3-Oxotetracosapentaenoyl-CoA => (4Z,7Z,10Z,13Z,16Z)-Docosapentaenoyl-CoA. (4Z,7Z,10Z,13Z,16Z)-Docosapentaenoyl-CoA + Acetyl-CoA <=> CoA + (6Z,9Z,12Z,15Z,18Z)-3-Oxotetracosapentaenoyl-CoA (R07953, EC 2.3.1.16, 2.3.1.176). Catalysed by acetyl-CoA acyltransferase 1: ACAA1; sterol carrier protein 2: SCP2.

[Heme biosynthesis, animals and fungi, glycine => heme (module M00868, complete in this genome)]
Step 1: Glycine <=> 5-Aminolevulinate. Succinyl-CoA + Glycine <=> 5-Aminolevulinate + CoA + CO2 (R00830, EC 2.3.1.37). Catalysed by 5-aminolevulinate synthase: ALAS2 (112308165), ALAS1 (112309714).
Step 2: 5-Aminolevulinate <=> Porphobilinogen. 2 5-Aminolevulinate <=> Porphobilinogen + 2 H2O (R00036, EC 4.2.1.24). Catalysed by porphobilinogen synthase: ALAD (112306282).
Step 3: Porphobilinogen <=> Hydroxymethylbilane. 4 Porphobilinogen + H2O <=> Hydroxymethylbilane + 4 Ammonia (R00084, EC 2.5.1.61). Catalysed by hydroxymethylbilane synthase: HMBS (112314351).
Step 4: Hydroxymethylbilane <=> Uroporphyrinogen III. Hydroxymethylbilane <=> Uroporphyrinogen III + H2O (R03165, EC 4.2.1.75). Catalysed by uroporphyrinogen-III synthase: UROS (112300248).
Step 5: Uroporphyrinogen III <=> Coproporphyrinogen III. Uroporphyrinogen III <=> Coproporphyrinogen III + 4 CO2 (R03197, EC 4.1.1.37). Catalysed by uroporphyrinogen decarboxylase: UROD (112314477).
Step 6: Coproporphyrinogen III <=> Protoporphyrinogen IX. Coproporphyrinogen III + Oxygen <=> Protoporphyrinogen IX + 2 CO2 + 2 H2O (R03220, EC 1.3.3.3). Catalysed by coproporphyrinogen III oxidase: CPOX (112302619).
Step 7: Protoporphyrinogen IX <=> Protoporphyrin. Protoporphyrinogen IX + 3 Oxygen <=> Protoporphyrin + 3 Hydrogen peroxide (R03222, EC 1.3.3.4). Catalysed by protoporphyrinogen/coproporphyrinogen III oxidase: PPOX (112298910).
Step 8: Protoporphyrin <=> Heme. Protoporphyrin + Fe2+ <=> Heme + 2 H+ (R00310, EC 4.98.1.1). Catalysed by protoporphyrin/coproporphyrin ferrochelatase: FECH (112322853).

[beta-Oxidation, peroxisome, tri/dihydroxycholestanoyl-CoA => choloyl/chenodeoxycholoyl-CoA (module M00862, complete in this genome)]
Step 1: (25S)-3alpha,7alpha,12alpha-Trihydroxy-5beta-cholestan-26-oyl-CoA <=> (24E)-3alpha,7alpha,12alpha-Trihydroxy-5beta-cholest-24-enoyl-CoA. (25S)-3alpha,7alpha,12alpha-Trihydroxy-5beta-cholestan-26-oyl-CoA + Acceptor <=> (24E)-3alpha,7alpha,12alpha-Trihydroxy-5beta-cholest-24-enoyl-CoA + Reduced acceptor (R08735, EC 1.17.99.3). Catalysed by 3alpha,7alpha,12alpha-trihydroxy-5beta-cholestanoyl-CoA 24-hydroxylase: ACOX2 (112301264).
Step 2: (24E)-3alpha,7alpha,12alpha-Trihydroxy-5beta-cholest-24-enoyl-CoA <=> (24R,25R)-3alpha,7alpha,12alpha,24-Tetrahydroxy-5beta-cholestanoyl-CoA. (24R,25R)-3alpha,7alpha,12alpha,24-Tetrahydroxy-5beta-cholestanoyl-CoA <=> (24E)-3alpha,7alpha,12alpha-Trihydroxy-5beta-cholest-24-enoyl-CoA + H2O (R04813, EC 4.2.1.107). Catalysed by (3R)-3-hydroxyacyl-CoA dehydrogenase / 3a,7a,12a-trihydroxy-5b-cholest-24-enoyl-CoA hydratase / enoyl-CoA hydratase 2: HSD17B4.
Step 3: (24R,25R)-3alpha,7alpha,12alpha,24-Tetrahydroxy-5beta-cholestanoyl-CoA <=> 3alpha,7alpha,12alpha-Trihydroxy-5beta-24-oxocholestanoyl-CoA. (24R,25R)-3alpha,7alpha,12alpha,24-Tetrahydroxy-5beta-cholestanoyl-CoA + NAD+ <=> 3alpha,7alpha,12alpha-Trihydroxy-5beta-24-oxocholestanoyl-CoA + NADH + H+ (R04812, EC 1.1.1.-). Catalysed by (3R)-3-hydroxyacyl-CoA dehydrogenase / 3a,7a,12a-trihydroxy-5b-cholest-24-enoyl-CoA hydratase / enoyl-CoA hydratase 2: HSD17B4.
Step 4: 3alpha,7alpha,12alpha-Trihydroxy-5beta-24-oxocholestanoyl-CoA <=> Choloyl-CoA. Propanoyl-CoA + Choloyl-CoA <=> CoA + 3alpha,7alpha,12alpha-Trihydroxy-5beta-24-oxocholestanoyl-CoA (R03719, EC 2.3.1.176). Catalysed by sterol carrier protein 2: SCP2.
Step 5: New starting compound: (25S)-3alpha,7alpha-Dihydroxy-5beta-cholestanoyl-CoA <=> (24E)-3alpha,7alpha-Dihydroxy-5beta-cholest-24-enoyl-CoA. (25S)-3alpha,7alpha-Dihydroxy-5beta-cholestanoyl-CoA + Acceptor <=> (24E)-3alpha,7alpha-Dihydroxy-5beta-cholest-24-enoyl-CoA + Reduced acceptor (R08740, EC 1.17.99.3). Catalysed by 3alpha,7alpha,12alpha-trihydroxy-5beta-cholestanoyl-CoA 24-hydroxylase: ACOX2.
Step 6: (24E)-3alpha,7alpha-Dihydroxy-5beta-cholest-24-enoyl-CoA <=> (24R,25R)-3alpha,7alpha,24-Trihydroxy-5beta-cholestanoyl-CoA. (24E)-3alpha,7alpha-Dihydroxy-5beta-cholest-24-enoyl-CoA + H2O <=> (24R,25R)-3alpha,7alpha,24-Trihydroxy-5beta-cholestanoyl-CoA (R04809, EC 4.2.1.107). Catalysed by (3R)-3-hydroxyacyl-CoA dehydrogenase / 3a,7a,12a-trihydroxy-5b-cholest-24-enoyl-CoA hydratase / enoyl-CoA hydratase 2: HSD17B4.
Step 7: (24R,25R)-3alpha,7alpha,24-Trihydroxy-5beta-cholestanoyl-CoA <=> 3alpha,7alpha-Dihydroxy-5beta-24-oxocholestanoyl-CoA. (24R,25R)-3alpha,7alpha,24-Trihydroxy-5beta-cholestanoyl-CoA + NAD+ <=> 3alpha,7alpha-Dihydroxy-5beta-24-oxocholestanoyl-CoA + NADH + H+ (R04810, EC 1.1.1.-). Catalysed by (3R)-3-hydroxyacyl-CoA dehydrogenase / 3a,7a,12a-trihydroxy-5b-cholest-24-enoyl-CoA hydratase / enoyl-CoA hydratase 2: HSD17B4.
Step 8: 3alpha,7alpha-Dihydroxy-5beta-24-oxocholestanoyl-CoA <=> Chenodeoxycholoyl-CoA. Propanoyl-CoA + Chenodeoxycholoyl-CoA <=> CoA + 3alpha,7alpha-Dihydroxy-5beta-24-oxocholestanoyl-CoA (R04811, EC 2.3.1.176). Catalysed by sterol carrier protein 2: SCP2.

[NAD biosynthesis, tryptophan => quinolinate => NAD (module M00912, complete in this genome)]
Step 1: L-Tryptophan <=> L-Formylkynurenine. L-Tryptophan + Oxygen <=> L-Formylkynurenine (R00678, EC 1.13.11.11, 1.13.11.52). Catalysed by tryptophan 2,3-dioxygenase: TDO2 (112312670); indoleamine 2,3-dioxygenase: IDO2 (112321513), IDO1 (112321553).
Step 2: L-Formylkynurenine <=> L-Kynurenine. L-Formylkynurenine + H2O <=> Formate + L-Kynurenine (R01959, EC 3.5.1.9). Catalysed by arylformamidase: AFMID (112298688).
Step 3: L-Kynurenine <=> 3-Hydroxy-L-kynurenine. L-Kynurenine + Oxygen + NADPH + H+ <=> 3-Hydroxy-L-kynurenine + NADP+ + H2O (R01960, EC 1.14.13.9). Catalysed by kynurenine 3-monooxygenase: KMO (112318766).
Step 4: 3-Hydroxy-L-kynurenine <=> 3-Hydroxyanthranilate. 3-Hydroxy-L-kynurenine + H2O <=> 3-Hydroxyanthranilate + L-Alanine (R02668, EC 3.7.1.3). Catalysed by kynureninase: KYNU (112313132).
Step 5: 3-Hydroxyanthranilate <=> 2-Amino-3-carboxymuconate semialdehyde. 3-Hydroxyanthranilate + Oxygen <=> 2-Amino-3-carboxymuconate semialdehyde (R02665, EC 1.13.11.6). Catalysed by 3-hydroxyanthranilate 3,4-dioxygenase: HAAO (112298170).
Step 6: 2-Amino-3-carboxymuconate semialdehyde <=> Quinolinate. Quinolinate + H2O <=> 2-Amino-3-carboxymuconate semialdehyde (R04293). Non-enzymatic.
Step 7: Quinolinate <=> Nicotinate D-ribonucleotide. Nicotinate D-ribonucleotide + Diphosphate + CO2 <=> Quinolinate + 5-Phospho-alpha-D-ribose 1-diphosphate (R03348, EC 2.4.2.19). Catalysed by nicotinate-nucleotide pyrophosphorylase (carboxylating): QPRT (112304664).
Step 8: Nicotinate D-ribonucleotide <=> Deamino-NAD+. ATP + Nicotinate D-ribonucleotide <=> Diphosphate + Deamino-NAD+ (R03005, EC 2.7.7.1, 2.7.7.18). Catalysed by nicotinamide mononucleotide adenylyltransferase: NMNAT2 (112296760), NMNAT1 (112299086), NMNAT3 (112309724).
Step 9: Deamino-NAD+ <=> NAD+. ATP + Deamino-NAD+ + L-Glutamine + H2O <=> AMP + Diphosphate + NAD+ + L-Glutamate (R00257, EC 6.3.5.1). Catalysed by NAD+ synthase (glutamine-hydrolysing): NADSYN1 (112317321).

[Ubiquinone biosynthesis, eukaryotes, 4-hydroxybenzoate + polyprenyl-PP => ubiquinone (module M00128, complete in this genome)]
Step 1: 4-Hydroxybenzoate + all-trans-Polyprenyl diphosphate <=> 4-Hydroxy-3-polyprenylbenzoate. all-trans-Polyprenyl diphosphate + 4-Hydroxybenzoate <=> 4-Hydroxy-3-polyprenylbenzoate + Diphosphate (R05000, EC 2.5.1.39). Catalysed by 4-hydroxybenzoate polyprenyltransferase: COQ2 (112317815).
Step 2: 4-Hydroxy-3-polyprenylbenzoate <=> 3,4-Dihydroxy-5-polyprenylbenzoate. 4-Hydroxy-3-polyprenylbenzoate + 2 Reduced [2Fe-2S] ferredoxin + Oxygen + 2 H+ <=> 3,4-Dihydroxy-5-polyprenylbenzoate + 2 Oxidized [2Fe-2S] ferredoxin + H2O (R08770, EC 1.14.15.45). Catalysed by 4-hydroxy-3-polyprenylbenzoate 5-hydroxylase / 2-methoxy-6-polyprenylphenol 4-hydroxylase: COQ6 (112311856).
Step 3: 3,4-Dihydroxy-5-polyprenylbenzoate <=> 3-Methoxy-4-hydroxy-5-polyprenylbenzoate. 3,4-Dihydroxy-5-polyprenylbenzoate + S-Adenosyl-L-methionine <=> 3-Methoxy-4-hydroxy-5-polyprenylbenzoate + S-Adenosyl-L-homocysteine (R08771, EC 2.1.1.114). Catalysed by polyprenyldihydroxybenzoate methyltransferase / 3-demethylubiquinol 3-O-methyltransferase: COQ3 (112296972).
